One subsystem of ViNE (diCenzo-GC/ViNE_Reconstruction), a genome-scale metabolic model of an organism or community that the file does not name: 44 reactions and 63 genes.

1. malate dehydrogenase (oxaloacetate-decarboxylating) (NADP+)
   Leave_MAL[C] + Leave_NADP[C] -> Leave_CARBON-DIOXIDE[C] + Leave_PYRUVATE[C] + Leave_NADPH[C]  (C)
   Genes: Leave_MtrunA17Chr8g0334691 or Leave_MtrunA17Chr2g0331051 or Leave_MtrunA17Chr1g0187751 or Leave_MtrunA17Chr1g0197371 or Leave_MtrunA17Chr7g0247001 or Leave_MtrunA17Chr1g0167651 or Leave_MtrunA17Chr2R0100000

2. pyruvate, phosphate dikinase
   Leave_ATP[C] + Leave_Pi[C] + Leave_PYRUVATE[C] -> Leave_PROTON[C] + Leave_AMP[C] + Leave_PHOSPHO-ENOL-PYRUVATE[C] + Leave_PPI[C]  (C)
   Genes: Leave_MtrunA17Chr4g0066401

3. phosphoenolpyruvate carboxylase
   Leave_Pi[C] + Leave OXALACETIC ACID[C] <-> Leave_PHOSPHO-ENOL-PYRUVATE[C] + Leave_HCO3[C]  (C)
   Genes: Leave_MtrunA17Chr1g0148101 or Leave_MtrunA17Chr7g0238121 or Leave_MtrunA17Chr2g0315891 or Leave_MtrunA17Chr4g0041131 or Leave_MtrunA17Chr1g0198921 or Leave_MtrunA17Chr8g0360571 or Leave_MtrunA17Chr0c01g0489521 or Leave_MtrunA17Chr2g0325821

4. malate dehydrogenase (oxaloacetate-decarboxylating) (NADP+)
   Leave_MAL[H] + Leave_NADP[H] -> Leave_CARBON-DIOXIDE[H] + Leave_PYRUVATE[H] + Leave_NADPH[H]  (H)
   Genes: Leave_MtrunA17Chr4g0049321 or Leave_MtrunA17Chr8g0360501 or Leave_MtrunA17Chr8g0389961 or Leave_MtrunA17Chr8g0340671 or Leave_MtrunA17Chr2g0331051 or Leave_MtrunA17Chr1g0187751 or Leave_MtrunA17Chr1g0197371 or Leave_MtrunA17Chr7g0247001 or Leave_MtrunA17Chr1g0167651 or Leave_MtrunA17Chr8g0349861 or Leave_MtrunA17Chr2R0100000

5. malate dehydrogenase (oxaloacetate-decarboxylating) (NADP+)
   Leave_MAL[M] + Leave_NADP[M] -> Leave_CARBON-DIOXIDE[M] + Leave_PYRUVATE[M] + Leave_NADPH[M]  (M)
   Genes: Leave_MtrunA17Chr8g0360501 or Leave_MtrunA17Chr8g0389961 or Leave_MtrunA17Chr8g0340671 or Leave_MtrunA17Chr2g0331051 or Leave_MtrunA17Chr1g0187751 or Leave_MtrunA17Chr1g0197371 or Leave_MtrunA17Chr7g0247001 or Leave_MtrunA17Chr8g0349861 or Leave_MtrunA17Chr2R0100000

6. malate dehydrogenase (oxaloacetate-decarboxylating) (NADP+)
   Root_MAL[C] + Root_NADP[C] -> Root_CARBON-DIOXIDE[C] + Root_PYRUVATE[C] + Root_NADPH[C]  (C)
   Genes: Root_MtrunA17Chr8g0334691 or Root_MtrunA17Chr2g0331051 or Root_MtrunA17Chr1g0187751 or Root_MtrunA17Chr1g0197371 or Root_MtrunA17Chr7g0247001 or Root_MtrunA17Chr1g0167651 or Root_MtrunA17Chr2R0100000

7. pyruvate, phosphate dikinase
   Root_ATP[C] + Root_Pi[C] + Root_PYRUVATE[C] -> Root_PROTON[C] + Root_PPI[C] + Root_AMP[C] + Root_PHOSPHO-ENOL-PYRUVATE[C]  (C)
   Genes: Root_MtrunA17Chr4g0066401

8. phosphoenolpyruvate carboxylase
   Root_Pi[C] + Root OXALACETIC ACID[C] <-> Root_PHOSPHO-ENOL-PYRUVATE[C] + Root_HCO3[C]  (C)
   Genes: Root_MtrunA17Chr1g0148101 or Root_MtrunA17Chr7g0238121 or Root_MtrunA17Chr2g0315891 or Root_MtrunA17Chr4g0041131 or Root_MtrunA17Chr1g0198921 or Root_MtrunA17Chr8g0360571 or Root_MtrunA17Chr0c01g0489521 or Root_MtrunA17Chr2g0325821

9. malate dehydrogenase (oxaloacetate-decarboxylating) (NADP+)
   Root_MAL[H] + Root_NADP[H] -> Root_CARBON-DIOXIDE[H] + Root_PYRUVATE[H] + Root_NADPH[H]  (H)
   Genes: Root_MtrunA17Chr4g0049321 or Root_MtrunA17Chr8g0360501 or Root_MtrunA17Chr8g0389961 or Root_MtrunA17Chr8g0340671 or Root_MtrunA17Chr2g0331051 or Root_MtrunA17Chr1g0187751 or Root_MtrunA17Chr1g0197371 or Root_MtrunA17Chr7g0247001 or Root_MtrunA17Chr1g0167651 or Root_MtrunA17Chr8g0349861 or Root_MtrunA17Chr2R0100000

10. malate dehydrogenase (oxaloacetate-decarboxylating) (NADP+)
   Root_MAL[M] + Root_NADP[M] -> Root_CARBON-DIOXIDE[M] + Root_PYRUVATE[M] + Root_NADPH[M]  (M)
   Genes: Root_MtrunA17Chr8g0360501 or Root_MtrunA17Chr8g0389961 or Root_MtrunA17Chr8g0340671 or Root_MtrunA17Chr2g0331051 or Root_MtrunA17Chr1g0187751 or Root_MtrunA17Chr1g0197371 or Root_MtrunA17Chr7g0247001 or Root_MtrunA17Chr8g0349861 or Root_MtrunA17Chr2R0100000

11. malate dehydrogenase (oxaloacetate-decarboxylating) (NADP+)
   NoduleI_MAL[H] + NoduleI_NADP[H] -> NoduleI_CARBON-DIOXIDE[H] + NoduleI_PYRUVATE[H] + NoduleI_NADPH[H]  (H)
   Genes: NoduleI_MtrunA17Chr8g0360501 or NoduleI_MtrunA17Chr2g0331051 or NoduleI_MtrunA17Chr1g0187751 or NoduleI_MtrunA17Chr1g0167651

12. malate dehydrogenase (oxaloacetate-decarboxylating) (NADP+)
   NoduleI_MAL[M] + NoduleI_NADP[M] -> NoduleI_CARBON-DIOXIDE[M] + NoduleI_PYRUVATE[M] + NoduleI_NADPH[M]  (M)
   Genes: NoduleI_MtrunA17Chr8g0360501 or NoduleI_MtrunA17Chr2g0331051 or NoduleI_MtrunA17Chr1g0187751

13. malate dehydrogenase (NADP+)
   NoduleI_PROTON[V] + NoduleI_NADPH[V] + NoduleI OXALACETIC ACID[V] -> NoduleI_NADP[V] + NoduleI_MAL[V]  (V)

14. malate dehydrogenase (NADP+)
   NoduleI_PROTON[X] + NoduleI OXALACETIC ACID[X] + NoduleI_NADPH[X] -> NoduleI_MAL[X] + NoduleI_NADP[X]  (compartment X)

15. phosphoenolpyruvate carboxylase
   NoduleIId_Pi[C] + NoduleIId OXALACETIC ACID[C] <-> NoduleIId_PHOSPHO-ENOL-PYRUVATE[C] + NoduleIId_HCO3[C]  (C)
   Genes: NoduleIId_MtrunA17Chr2g0315891

16. malate dehydrogenase (oxaloacetate-decarboxylating) (NADP+)
   NoduleIId_MAL[H] + NoduleIId_NADP[H] -> NoduleIId_CARBON-DIOXIDE[H] + NoduleIId_PYRUVATE[H] + NoduleIId_NADPH[H]  (H)
   Genes: NoduleIId_MtrunA17Chr8g0360501 or NoduleIId_MtrunA17Chr2g0331051 or NoduleIId_MtrunA17Chr1g0187751 or NoduleIId_MtrunA17Chr1g0167651

17. malate dehydrogenase (NADP+)
   NoduleIId_PROTON[V] + NoduleIId_NADPH[V] + NoduleIId OXALACETIC ACID[V] -> NoduleIId_NADP[V] + NoduleIId_MAL[V]  (V)

18. phosphoenolpyruvate carboxylase
   NoduleIIp_Pi[C] + NoduleIIp OXALACETIC ACID[C] <-> NoduleIIp_PHOSPHO-ENOL-PYRUVATE[C] + NoduleIIp_HCO3[C]  (C)
   Genes: NoduleIIp_MtrunA17Chr2g0315891

19. malate dehydrogenase (oxaloacetate-decarboxylating) (NADP+)
   NoduleIIp_MAL[H] + NoduleIIp_NADP[H] -> NoduleIIp_CARBON-DIOXIDE[H] + NoduleIIp_PYRUVATE[H] + NoduleIIp_NADPH[H]  (H)
   Genes: NoduleIIp_MtrunA17Chr8g0360501 or NoduleIIp_MtrunA17Chr1g0187751 or NoduleIIp_MtrunA17Chr1g0167651

20. malate dehydrogenase (oxaloacetate-decarboxylating) (NADP+)
   NoduleIIp_MAL[M] + NoduleIIp_NADP[M] -> NoduleIIp_CARBON-DIOXIDE[M] + NoduleIIp_PYRUVATE[M] + NoduleIIp_NADPH[M]  (M)
   Genes: NoduleIIp_MtrunA17Chr8g0360501 or NoduleIIp_MtrunA17Chr1g0187751

21. malate dehydrogenase (NADP+)
   NoduleIIp_PROTON[V] + NoduleIIp_NADPH[V] + NoduleIIp OXALACETIC ACID[V] -> NoduleIIp_NADP[V] + NoduleIIp_MAL[V]  (V)

22. malate dehydrogenase (oxaloacetate-decarboxylating) (NADP+)
   NoduleIZ_NADP[C] + NoduleIZ_MAL[C] -> NoduleIZ_CARBON-DIOXIDE[C] + NoduleIZ_NADPH[C] + NoduleIZ_PYRUVATE[C]  (C)
   Genes: NoduleIZ_MtrunA17Chr1g0187751 or NoduleIZ_MtrunA17Chr1g0167651

23. phosphoenolpyruvate carboxylase
   NoduleIZ_Pi[C] + NoduleIZ OXALACETIC ACID[C] <-> NoduleIZ_PHOSPHO-ENOL-PYRUVATE[C] + NoduleIZ_HCO3[C]  (C)
   Genes: NoduleIZ_MtrunA17Chr2g0315891

24. malate dehydrogenase (oxaloacetate-decarboxylating) (NADP+)
   NoduleIZ_MAL[M] + NoduleIZ_NADP[M] -> NoduleIZ_CARBON-DIOXIDE[M] + NoduleIZ_PYRUVATE[M] + NoduleIZ_NADPH[M]  (M)
   Genes: NoduleIZ_MtrunA17Chr8g0360501 or NoduleIZ_MtrunA17Chr1g0187751

25. malate dehydrogenase (NADP+)
   NoduleIZ_PROTON[V] + NoduleIZ_NADPH[V] + NoduleIZ OXALACETIC ACID[V] -> NoduleIZ_NADP[V] + NoduleIZ_MAL[V]  (V)

26. phosphoenolpyruvate carboxylase
   NoduleIII_Pi[C] + NoduleIII OXALACETIC ACID[C] <-> NoduleIII_PHOSPHO-ENOL-PYRUVATE[C] + NoduleIII_HCO3[C]  (C)
   Genes: NoduleIII_MtrunA17Chr2g0315891

27. malate dehydrogenase (NADP+)
   NoduleIII_PROTON[V] + NoduleIII_NADPH[V] + NoduleIII OXALACETIC ACID[V] -> NoduleIII_NADP[V] + NoduleIII_MAL[V]  (V)

28. malate dehydrogenase (NADP+)
   NoduleIII_PROTON[X] + NoduleIII OXALACETIC ACID[X] + NoduleIII_NADPH[X] -> NoduleIII_MAL[X] + NoduleIII_NADP[X]  (compartment X)

29. malate dehydrogenase (NADP+)
   NoduleI_PROTON[C] + NoduleI_NADPH[C] + NoduleI OXALACETIC ACID[C] -> NoduleI_NADP[C] + NoduleI_MAL[C]  (C)

30. malate dehydrogenase (oxaloacetate-decarboxylating) (NADP+)
   NoduleI_NADP[C] + NoduleI_MAL[C] -> NoduleI_CARBON-DIOXIDE[C] + NoduleI_NADPH[C] + NoduleI_PYRUVATE[C]  (C)
   Genes: NoduleI_MtrunA17Chr2g0331051 or NoduleI_MtrunA17Chr1g0187751 or NoduleI_MtrunA17Chr1g0167651

31. malate dehydrogenase (NADP+)
   NoduleIId_PROTON[C] + NoduleIId_NADPH[C] + NoduleIId OXALACETIC ACID[C] -> NoduleIId_NADP[C] + NoduleIId_MAL[C]  (C)

32. malate dehydrogenase (oxaloacetate-decarboxylating) (NADP+)
   NoduleIId_NADP[C] + NoduleIId_MAL[C] -> NoduleIId_CARBON-DIOXIDE[C] + NoduleIId_NADPH[C] + NoduleIId_PYRUVATE[C]  (C)
   Genes: NoduleIId_MtrunA17Chr2g0331051 or NoduleIId_MtrunA17Chr1g0187751 or NoduleIId_MtrunA17Chr1g0167651

33. malate dehydrogenase (NADP+)
   NoduleIId_PROTON[M] + NoduleIId OXALACETIC ACID[M] + NoduleIId_NADPH[M] -> NoduleIId_MAL[M] + NoduleIId_NADP[M]  (M)

34. malate dehydrogenase (oxaloacetate-decarboxylating) (NADP+)
   NoduleIId_MAL[M] + NoduleIId_NADP[M] -> NoduleIId_CARBON-DIOXIDE[M] + NoduleIId_PYRUVATE[M] + NoduleIId_NADPH[M]  (M)
   Genes: NoduleIId_MtrunA17Chr8g0360501 or NoduleIId_MtrunA17Chr2g0331051 or NoduleIId_MtrunA17Chr1g0187751

35. malate dehydrogenase (NADP+)
   NoduleIIp_PROTON[C] + NoduleIIp_NADPH[C] + NoduleIIp OXALACETIC ACID[C] -> NoduleIIp_NADP[C] + NoduleIIp_MAL[C]  (C)

36. malate dehydrogenase (oxaloacetate-decarboxylating) (NADP+)
   NoduleIIp_NADP[C] + NoduleIIp_MAL[C] -> NoduleIIp_CARBON-DIOXIDE[C] + NoduleIIp_NADPH[C] + NoduleIIp_PYRUVATE[C]  (C)
   Genes: NoduleIIp_MtrunA17Chr1g0187751 or NoduleIIp_MtrunA17Chr1g0167651

37. malate dehydrogenase (NADP+)
   NoduleIZ_PROTON[H] + NoduleIZ OXALACETIC ACID[H] + NoduleIZ_NADPH[H] -> NoduleIZ_MAL[H] + NoduleIZ_NADP[H]  (H)

38. malate dehydrogenase (oxaloacetate-decarboxylating) (NADP+)
   NoduleIZ_MAL[H] + NoduleIZ_NADP[H] -> NoduleIZ_CARBON-DIOXIDE[H] + NoduleIZ_PYRUVATE[H] + NoduleIZ_NADPH[H]  (H)
   Genes: NoduleIZ_MtrunA17Chr8g0360501 or NoduleIZ_MtrunA17Chr1g0187751 or NoduleIZ_MtrunA17Chr1g0167651

39. malate dehydrogenase (NADP+)
   NoduleIII_PROTON[C] + NoduleIII_NADPH[C] + NoduleIII OXALACETIC ACID[C] -> NoduleIII_NADP[C] + NoduleIII_MAL[C]  (C)

40. malate dehydrogenase (oxaloacetate-decarboxylating) (NADP+)
   NoduleIII_NADP[C] + NoduleIII_MAL[C] -> NoduleIII_CARBON-DIOXIDE[C] + NoduleIII_NADPH[C] + NoduleIII_PYRUVATE[C]  (C)
   Genes: NoduleIII_MtrunA17Chr1g0187751 or NoduleIII_MtrunA17Chr1g0167651

41. malate dehydrogenase (NADP+)
   NoduleIII_PROTON[H] + NoduleIII OXALACETIC ACID[H] + NoduleIII_NADPH[H] -> NoduleIII_MAL[H] + NoduleIII_NADP[H]  (H)

42. malate dehydrogenase (oxaloacetate-decarboxylating) (NADP+)
   NoduleIII_MAL[H] + NoduleIII_NADP[H] -> NoduleIII_CARBON-DIOXIDE[H] + NoduleIII_PYRUVATE[H] + NoduleIII_NADPH[H]  (H)
   Genes: NoduleIII_MtrunA17Chr8g0360501 or NoduleIII_MtrunA17Chr1g0187751 or NoduleIII_MtrunA17Chr1g0167651

43. malate dehydrogenase (NADP+)
   NoduleIII_PROTON[M] + NoduleIII OXALACETIC ACID[M] + NoduleIII_NADPH[M] -> NoduleIII_MAL[M] + NoduleIII_NADP[M]  (M)

44. malate dehydrogenase (oxaloacetate-decarboxylating) (NADP+)
   NoduleIII_MAL[M] + NoduleIII_NADP[M] -> NoduleIII_CARBON-DIOXIDE[M] + NoduleIII_PYRUVATE[M] + NoduleIII_NADPH[M]  (M)
   Genes: NoduleIII_MtrunA17Chr8g0360501 or NoduleIII_MtrunA17Chr1g0187751

Genes: Leave_MtrunA17Chr8g0334691, Leave_MtrunA17Chr2g0331051, Leave_MtrunA17Chr1g0187751, Leave_MtrunA17Chr1g0197371, Leave_MtrunA17Chr7g0247001, Leave_MtrunA17Chr1g0167651, Leave_MtrunA17Chr2R0100000, Leave_MtrunA17Chr1g0148101, Leave_MtrunA17Chr7g0238121, Leave_MtrunA17Chr2g0315891, Leave_MtrunA17Chr4g0041131, Leave_MtrunA17Chr1g0198921, Leave_MtrunA17Chr8g0360571, Leave_MtrunA17Chr0c01g0489521, Leave_MtrunA17Chr2g0325821, Leave_MtrunA17Chr4g0066401, Leave_MtrunA17Chr4g0049321, Leave_MtrunA17Chr8g0360501, Leave_MtrunA17Chr8g0389961, Leave_MtrunA17Chr8g0340671, Leave_MtrunA17Chr8g0349861, Root_MtrunA17Chr8g0334691, Root_MtrunA17Chr2g0331051, Root_MtrunA17Chr1g0187751, Root_MtrunA17Chr1g0197371, Root_MtrunA17Chr7g0247001, Root_MtrunA17Chr1g0167651, Root_MtrunA17Chr2R0100000, Root_MtrunA17Chr1g0148101, Root_MtrunA17Chr7g0238121, Root_MtrunA17Chr2g0315891, Root_MtrunA17Chr4g0041131, Root_MtrunA17Chr1g0198921, Root_MtrunA17Chr8g0360571, Root_MtrunA17Chr0c01g0489521, Root_MtrunA17Chr2g0325821, Root_MtrunA17Chr4g0066401, Root_MtrunA17Chr4g0049321, Root_MtrunA17Chr8g0360501, Root_MtrunA17Chr8g0389961, Root_MtrunA17Chr8g0340671, Root_MtrunA17Chr8g0349861, NoduleI_MtrunA17Chr2g0331051, NoduleI_MtrunA17Chr1g0187751, NoduleI_MtrunA17Chr1g0167651, NoduleI_MtrunA17Chr8g0360501, NoduleIId_MtrunA17Chr2g0331051, NoduleIId_MtrunA17Chr1g0187751, NoduleIId_MtrunA17Chr1g0167651, NoduleIId_MtrunA17Chr2g0315891, NoduleIId_MtrunA17Chr8g0360501, NoduleIIp_MtrunA17Chr1g0187751, NoduleIIp_MtrunA17Chr1g0167651, NoduleIIp_MtrunA17Chr2g0315891, NoduleIIp_MtrunA17Chr8g0360501, NoduleIZ_MtrunA17Chr1g0187751, NoduleIZ_MtrunA17Chr1g0167651, NoduleIZ_MtrunA17Chr2g0315891, NoduleIZ_MtrunA17Chr8g0360501, NoduleIII_MtrunA17Chr1g0187751, NoduleIII_MtrunA17Chr1g0167651, NoduleIII_MtrunA17Chr2g0315891, NoduleIII_MtrunA17Chr8g0360501

Subsystem: C4 photosynthetic carbon assimilation cycle